SRR22360819_bin.20 (ParkinsonLab/Chicken_microbiome): D-galactose degradation I (Leloir pathway)
Organism: an organism or community that the file does not name
6 reactions and 3 genes.

- D-Glucose <-> beta-D-Glucose in the cytosol. D-glucose 1-epimerase (EC 5.1.3.3), encoded by k141_182510_1380_388.
- beta D-Galactose <-> Galactose in the cytosol. aldose-1-epimerase (EC 5.1.3.3), encoded by k141_182510_1380_388.
- ATP + Galactose -> H+ + ADP + D-Galactose 1-phosphate in the cytosol. ATP:D-galactose 1-phosphotransferase (EC 2.7.1.6), encoded by k141_87234_1_870.
- UDP-glucose + D-Galactose 1-phosphate <-> Glucose-1-phosphate + UDP-galactose in the cytosol. UDPglucose:alpha-D-galactose-1-phosphate uridylyltransferase (EC 2.7.7.12), encoded by k141_87234_1005_2102.
- ATP + beta D-Galactose -> H+ + ADP + D-Galactose 1-phosphate in the cytosol. ATP:D-galactose 1-phosphotransferase (EC 2.7.1.6), encoded by k141_87234_1_870.
- ATP + alpha-D-Galactose -> H+ + ADP + D-Galactose 1-phosphate in the cytosol. ATP:D-galactose 1-phosphotransferase (EC 2.7.1.6), encoded by k141_87234_1_870.